Cardiolipin Biosynthesis CL(18:1(9Z)/16:1(9Z)/22:6(4Z,7Z,10Z,13Z,16Z,19Z)/16:1(9Z)) (SMP0028949, PW029826)

Organism: Homo sapiens
Category: Metabolite Pathway / Metabolic

Steps
1. NADH + Dihydroxyacetone phosphate + Hydrogen Ion => NAD + Glycerol 3-phosphate; catalyst: Glycerol-3-phosphate dehydrogenase [NAD(+)], cytoplasmic (GPD1)
2. Oleoyl-CoA + Glycerol 3-phosphate => Coenzyme A + LPA(18:1(9Z)/0:0); catalyst: Glycerol-3-phosphate acyltransferase 1, mitochondrial (GPAM)
3. LPA(18:1(9Z)/0:0) + Palmitoleyl-CoA => Coenzyme A + PA(18:1(9Z)/16:1(9Z)); catalyst: 1-acyl-sn-glycerol-3-phosphate acyltransferase epsilon (AGPAT5)
4. PA(18:1(9Z)/16:1(9Z)) + Cytidine triphosphate => CDP-DG(18:1(9Z)/16:1(9Z)) + Pyrophosphate; catalyst: Phosphatidate cytidylyltransferase 2 (CDS2); EC 2.7.7.41
5. CDP-DG(18:1(9Z)/16:1(9Z)) + Glycerol 3-phosphate => Cytidine monophosphate + PGP(18:1(9Z)/16:1(9Z)); catalyst: CDP-diacylglycerol--glycerol-3-phosphate 3-phosphatidyltransferase, mitochondrial (PGS1); EC 2.7.8.5
6. PGP(18:1(9Z)/16:1(9Z)) + Water => PG(18:1(9Z)/16:1(9Z)) + Phosphate; catalyst: Phosphatidylglycerophosphatase and protein-tyrosine phosphatase 1 (PTPMT1)
7. PG(18:1(9Z)/16:1(9Z)) + CDP-DG(22:6(4Z,7Z,10Z,13Z,16Z,19Z)/16:1(9Z)) => Cytidine monophosphate + CL(18:1(9Z)/16:1(9Z)/22:6(4Z,7Z,10Z,13Z,16Z,19Z)/16:1(9Z)); catalyst: Cardiolipin synthase (CRLS1)

Linked pathways
Glycolysis via Dihydroxyacetone phosphate

Proteins
Phosphatidate cytidylyltransferase 2 (CDS2, O95674); Cardiolipin synthase (CRLS1, Q9UJA2); CDP-diacylglycerol--glycerol-3-phosphate 3-phosphatidyltransferase, mitochondrial (PGS1, Q32NB8); Glycerol-3-phosphate acyltransferase 1, mitochondrial (GPAM, Q9HCL2); Glycerol-3-phosphate dehydrogenase [NAD(+)], cytoplasmic (GPD1, P21695); Phosphatidylglycerophosphatase and protein-tyrosine phosphatase 1 (PTPMT1, Q8WUK0); 1-acyl-sn-glycerol-3-phosphate acyltransferase epsilon (AGPAT5, Q9NUQ2)

Metabolites
CDP-DG(18:1(9Z)/16:1(9Z)); CDP-DG(22:6(4Z,7Z,10Z,13Z,16Z,19Z)/16:1(9Z)); CL(18:1(9Z)/16:1(9Z)/22:6(4Z,7Z,10Z,13Z,16Z,19Z)/16:1(9Z)); Coenzyme A; Cytidine monophosphate; Cytidine triphosphate; Dihydroxyacetone phosphate; Glycerol 3-phosphate; Hydrogen Ion; LPA(18:1(9Z)/0:0); NAD; NADH; Oleoyl-CoA; PA(18:1(9Z)/16:1(9Z)); PG(18:1(9Z)/16:1(9Z)); PGP(18:1(9Z)/16:1(9Z)); Palmitoleyl-CoA; Phosphate; Pyrophosphate; Water

Description
Cardiolipin (CL) is an important component of the inner mitochondrial membrane where it constitutes about 20% of the total lipid composition. It is essential for the optimal function of numerous enzymes that are involved in mitochondrial energy metabolism. (Wikipedia) Cardiolipin biosynthesis occurs mainly in the mitochondria, but there also exists an alternative synthesis route for CDP-diacylglycerol that takes place in the endoplasmic reticulum. This second route may supplement this pathway. All membrane-localized enzymes are coloured dark green in the image. First, dihydroxyacetone phosphate (or glycerone phosphate) from glycolysis is used by the cytosolic enzyme glycerol-3-phosphate dehydrogenase [NAD(+)] to synthesize sn-glycerol 3-phosphate. Second, the mitochondrial outer membrane enzyme glycerol-3-phosphate acyltransferase esterifies an acyl-group to the sn-1 position of sn-glycerol 3-phosphate to form 1-acyl-sn-glycerol 3-phosphate (lysophosphatidic acid or LPA). Third, the enzyme 1-acyl-sn-glycerol-3-phosphate acyltransferase converts LPA into phosphatidic acid (PA or 1,2-diacyl-sn-glycerol 3-phosphate) by esterifying an acyl-group to the sn-2 position of the glycerol backbone. PA is then transferred to the inner mitochondrial membrane to continue cardiolipin synthesis. Fourth, magnesium-dependent phosphatidate cytidylyltransferase catalyzes the conversion of PA into CDP-diacylglycerol. Fifth, CDP-diacylglycerol--glycerol-3-phosphate 3-phosphatidyltransferase synthesizes phosphatidylglycerophosphate (PGP). Sixth, phosphatidylglycerophosphatase and protein-tyrosine phosphatase dephosphorylates PGP to form phosphatidylglycerol (PG). Last, cardiolipin synthase catalyzes the synthesis of cardiolipin by transferring a phosphatidyl group from a second CDP-diacylglycerol to PG. It requires a divalent metal cation cofactor.

References
PMID 16678169, PMID 21173190, PMID 22409430, PMID 18238778, PMID 16460752, PMID 24549054, PMID 7772607, PMID 14702039, PMID 17974005